Reactions with no subsystem in Salmonella enterica subsp enterica serovar Enteritidis str CVM N202
Subsystem of AGORA2 Salmonella enterica subsp enterica serovar Enteritidis str CVM N202, a genome-scale metabolic model of Salmonella enterica subsp enterica serovar Enteritidis str CVM N202, version 2.01. It holds 31 reactions and 17 genes.

- ADP [cytosol] + 4 H+ [periplasm] + phosphate [cytosol] -> ATP [cytosol] + H2O [cytosol] + 3 H+ [cytosol]. ATP synthase (four protons for one ATP), periplasmatic, no gene assigned.
- 2 H+ [cytosol] + 0.5 O2 [cytosol] + Ubiquinol-8 [cytosol] -> H2O [cytosol] + 2 H+ [periplasm] + Ubiquinone-8 [cytosol]. cytochrome oxidase bd (ubiquinol-8: 2 protons), periplasmatic, no gene assigned.
- Formate [cytosol] + 3 H+ [cytosol] + Ubiquinone-8 [cytosol] -> CO2 [cytosol] + 2 H+ [periplasm] + Ubiquinol-8 [cytosol]. formate dehydrogenase (quinone-8: 2 protons), periplasmatic, no gene assigned.
- Reduced ferredoxin + NADP+ -> Oxidized ferredoxin + H+ + NADPH in the cytosol. frdo (EC 1.18.1.2), encoded by SEEEN202_RS42730.
- Hydrogen [cytosol] + 2 H+ [cytosol] + Ubiquinone-8 [cytosol] -> 2 H+ [periplasm] + Ubiquinol-8 [cytosol]. hydrogenase (ubiquinone-8: 2 protons), periplasmatic, no gene assigned.
- H+ + NADH + Ubiquinone-8 -> NAD+ + Ubiquinol-8 in the cytosol. NADH dehydrogenase (ubiquinone-8 ) (EC 1.6.5.3), encoded by SEEEN202_RS27790. MetaNetX MNXR83430.
- 4.5 H+ [cytosol] + NADH [cytosol] + Ubiquinone-8 [cytosol] -> 3.5 H+ [periplasm] + NAD+ [cytosol] + Ubiquinol-8 [cytosol]. NADH dehydrogenase (ubiquinone-8 & 3.5 protons), periplasmatic, no gene assigned.
- 2 H+ [cytosol] + Nitrate [cytosol] + Ubiquinol-8 [cytosol] -> H2O [cytosol] + 2 H+ [periplasm] + Nitrite [cytosol] + Ubiquinone-8 [cytosol]. Nitrate reductase (Ubiquinol-8), periplasmatic, no gene assigned.
- 5 H+ + 3 NADH + Nitrite -> 2 H2O + 3 NAD+ + Ammonium in the cytosol. nitrite Reductase (NADH) (EC 1.7.1.15), encoded by 925127.3.1045_51.peg. MetaNetX MNXR83471.
- 5 H+ + 3 NADPH + Nitrite -> 2 H2O + 3 NADP+ + Ammonium in the cytosol. Nitrite reductase (NADP) (EC 1.7.1.4), encoded by 925127.3.1045_51.peg. MetaNetX MNXR83472.
- 6 Ferricytochrome c + 2 H2O + Ammonium <-> 6 Ferrocytochrome C + 8 H+ + Nitrite in the cytosol. Cytochrome c nitrite reductase (EC 1.7.2.2), encoded by SEEEN202_RS32360. MetaNetX MNXR93873.
- Nitrate [periplasm] + Ubiquinol-8 [cytosol] -> H2O [periplasm] + Nitrite [periplasm] + Ubiquinone-8 [cytosol]. Respiratory nitrate reductase, periplasmic (Ubiquinol), periplasmatic, no gene assigned.
- 2 H+ [periplasm] + 3 Menaquinol 8 [cytosol] + Nitrite [periplasm] -> 2 H2O [periplasm] + 3 Menaquinone 8 [cytosol] + Ammonium [periplasm]. Ammonia-forming cytochrome c nitrite reductase, periplasmic (Menaquinol), periplasmatic, no gene assigned.
- Hydrogen [cytosol] + 2 H+ [cytosol] + Menaquinone 8 [cytosol] -> 2 H+ [periplasm] + Menaquinol 8 [cytosol]. Hydrogenase (menaquinone8: 2 protons), periplasmatic, no gene assigned.
- 4 H+ [cytosol] + Menaquinol 8 [cytosol] + 0.5 O2 [cytosol] -> H2O [cytosol] + 4 H+ [periplasm] + Menaquinone 8 [cytosol]. Cytochrome oxidase, proton pump (Menaquinol), periplasmatic, no gene assigned.
- H+ + Menaquinone 8 + NADH -> Menaquinol 8 + NAD+ in the cytosol. NADH dehydrogenase (menaquinone-8 & 0 protons) (EC 1.6.5.3), encoded by SEEEN202_RS27790. MetaNetX MNXR83428.
- 2 H+ [cytosol] + Menaquinol 8 [cytosol] + 0.5 O2 [cytosol] -> H2O [cytosol] + 2 H+ [periplasm] + Menaquinone 8 [cytosol]. cytochrome oxidase bd (menaquinol-8: 2 protons), periplasmatic, no gene assigned.
- 0.0030965 10-Formyltetrahydrofolate + 0.0030965 2-Demethylmenaquinone 8 + 0.0030965 5-Methyltetrahydrofolate + 0.0030965 acyl carrier protein + 0.025011 Peptidoglycan polymer (n subunits) + 0.0030965 Adenosylcobalamin + 0.42793 L-alanine + 0.0030965 S-Adenosyl-L-methionine + 0.2467 L-arginine + 0.20083 L-asparagine + 0.20083 L-aspartate + 40.1102 ATP + 0.0030965 calcium(2+) + 0.0030965 Chloride + 0.010648 cardiolipin (tetraoctadecanoyl, n-C18:0) + 0.010648 cardiolipin (14-methyl-hexadecanoyl, anteiso-C17) + 0.010648 cardiolipin (15-methyl-hexadecanoyl, iso-C17) + 0.0030965 CoA + 0.0030965 Co2+ + 0.025011 core oligosaccharide lipid A + 0.084104 CTP + 0.0030965 Cu2+ + 0.076147 L-cysteine + 0.015348 dATP + 0.016693 dCTP + 0.016693 dGTP + DNA replication + 0.02504 dTDP-L-rhamnose + 0.015348 dTTP + 0.0030965 FAD + 0.0030965 Fe2+ + 0.0030965 Fe3+ + 0.21909 L-glutamine + 0.21909 L-glutamate + 0.50987 Glycine + 0.0030965 Reduced glutathione + 0.13541 GTP + 35.5403 H2O + 0.079264 L-histidine + 0.2418 L-isoleucine + 0.0030965 potassium + 0.02504 KDO(2)-lipid IV(A) with laurate + 0.37539 L-leucine + 0.28544 L-lysine + 0.1278 L-methionine + 0.0030965 magnesium + 0.0030965 Mn2+ + 0.0030965 Menaquinone 8 + 0.0030965 NAD+ + 0.0030965 NADP+ + 0.010648 phosphatidylethanolamine (dioctadecanoyl, n-C18:0) + 0.010648 Phosphatidylethanolamine (14-methyl-hexadecanoyl, anteiso-C17) + 0.010648 Phosphatidylethanolamine (15-methyl-hexadecanoyl, iso-C17) + 0.010648 Phosphatidylglycerol (dioctadecanoyl, n-C18:0) + 0.010648 Phosphatidylglycerol (14-methyl-hexadecanoyl, anteiso-C17) + 0.010648 Phosphatidylglycerol (15-methyl-hexadecanoyl, iso-C17) + 0.15452 L-phenylalanine + 0.0030965 Protoheme + 0.18435 L-proline + Protein biosynthesis + 0.0030965 Putrescine + 0.0030965 Pyridoxal 5-phosphate + 0.0030965 Ubiquinone-8 + 0.0030965 Riboflavin + RNA transcription + 0.17946 L-serine + 0.0030965 Siroheme + 0.0030965 sulfate + 0.0030965 Spermidine + 0.0030965 5,6,7,8-Tetrahydrofolate + 0.0030965 Thiamine diphosphate + 0.21107 L-threonine + 0.047202 L-tryptophan + 0.12068 L-tyrosine + 0.025011 Undecaprenyl diphosphate + 0.090832 UTP + 0.35223 L-valine + 0.0030965 Zinc -> 0.025011 Peptidoglycan polymer (n-1 subunits) + 40 ADP + 0.0030965 apoprotein + Produced biomass + 0.0030965 Cobinamide + 0.0030965 5,6-Dimethylbenzimidazole + 40 H+ + 39.9969 phosphate + 0.4846 Diphosphate in the cytosol. bio1, no gene assigned.
- Dimethyl sulfoxide + Menaquinol 8 -> Dimethyl sulfide + H2O + Menaquinone 8 in the cytosol. Dimethyl sulfoxide reductase (Menaquinol 8) (EC 1.8.5.3), encoded by (SEEEN202_RS40845 or SEEEN202_RS43105) and (SEEEN202_RS40855 or SEEEN202_RS32205 or SEEEN202_RS43095) and (SEEEN202_RS43100 or SEEEN202_RS32210). MetaNetX MNXR26703.
- Dimethyl sulfoxide [periplasm] + Menaquinol 8 [cytosol] -> Dimethyl sulfide [periplasm] + H2O [periplasm] + Menaquinone 8 [cytosol]. Dimethyl sulfoxide reductase (Menaquinol), periplasmatic, no gene assigned.
- 2 H+ [cytosol] + Menaquinol 8 [cytosol] + Nitrate [cytosol] -> H2O [cytosol] + 2 H+ [periplasm] + Menaquinone 8 [cytosol] + Nitrite [cytosol]. Nitrate reductase (Menaquinol-8), periplasmatic, no gene assigned.
- Menaquinol 8 [cytosol] + Nitrate [periplasm] -> H2O [periplasm] + Menaquinone 8 [cytosol] + Nitrite [periplasm]. Respiratory nitrate reductase, periplasmic (Menaquinol), periplasmatic, no gene assigned.
- 2 H+ [periplasm] + Nitrite [periplasm] + 3 Ubiquinol-8 [cytosol] -> 2 H2O [periplasm] + Ammonium [periplasm] + 3 Ubiquinone-8 [cytosol]. Ammonia-forming cytochrome c nitrite reductase, periplasmic (Ubiquinol), periplasmatic, no gene assigned.
- H+ + Menaquinol 8 + Trimethylamine N-oxide -> H2O + Menaquinone 8 + trimethylamine in the cytosol. Trimethylamine N-oxide reductase (menaquinol 8) (EC 1.6.6.9), encoded by (SEEEN202_RS40855 or SEEEN202_RS32205 or SEEEN202_RS43095) and (SEEEN202_RS43100 or SEEEN202_RS32210) and (SEEEN202_RS43105 or SEEEN202_RS40845). MetaNetX MNXR26708.
- H+ [periplasm] + Menaquinol 8 [cytosol] + Trimethylamine N-oxide [periplasm] -> H2O [periplasm] + Menaquinone 8 [cytosol] + trimethylamine [periplasm]. Trimethylamine N-oxide reductase menaquinol 8 (extracellular) irreversible, periplasmatic, no gene assigned.
- 2-Demethylmenaquinol 8 [cytosol] + H+ [periplasm] + Trimethylamine N-oxide [periplasm] <-> 2-Demethylmenaquinone 8 [cytosol] + H2O [periplasm] + trimethylamine [periplasm]. Trimethylamine N-oxide reductase demethylmenaquinol 8 (extracellular), periplasmatic, no gene assigned.
- 2-Demethylmenaquinone 8 + Hydrogen -> 2-Demethylmenaquinol 8 in the cytosol. Hydrogenase (Demethylmenaquinone-8: 2 protons) (EC 1.12.99.6), encoded by (SEEEN202_RS25835 or SEEEN202_RS30990 or SEEEN202_RS36105) and (SEEEN202_RS36090 or SEEEN202_RS25830 or SEEEN202_RS30985). MetaNetX MNXR69268.
- 2-Demethylmenaquinol 8 + Dimethyl sulfoxide -> 2-Demethylmenaquinone 8 + Dimethyl sulfide + H2O in the cytosol. Dimethyl sulfoxide reductase (Demethylmenaquinol 8) (EC 1.8.5.3), encoded by (SEEEN202_RS43105 or SEEEN202_RS40845) and (SEEEN202_RS43095 or SEEEN202_RS40855 or SEEEN202_RS32205) and (SEEEN202_RS43100 or SEEEN202_RS32210). MetaNetX MNXR26772.
- 2-Demethylmenaquinone 8 + H+ + NADH -> 2-Demethylmenaquinol 8 + NAD+ in the cytosol. NADH dehydrogenase (demethylmenaquinone-8 & 0 protons) (EC 1.6.5.3), encoded by SEEEN202_RS27790. MetaNetX MNXR26765.
- 2-Demethylmenaquinol 8 [cytosol] + Dimethyl sulfoxide [periplasm] -> 2-Demethylmenaquinone 8 [cytosol] + Dimethyl sulfide [periplasm] + H2O [periplasm]. Dimethyl sulfoxide reductase (2-demethylmenaquinone), periplasmatic, no gene assigned.
- 2-Demethylmenaquinol 8 + H+ + Trimethylamine N-oxide -> 2-Demethylmenaquinone 8 + H2O + trimethylamine in the cytosol. Trimethylamine N-oxide reductase (demethylmenaquinol 8) (EC 1.6.6.9), encoded by (SEEEN202_RS43100 or SEEEN202_RS32210) and (SEEEN202_RS43095 or SEEEN202_RS40855 or SEEEN202_RS32205) and (SEEEN202_RS43105 or SEEEN202_RS40845). MetaNetX MNXR26771.